Cardiolipin Biosynthesis CL(11:0/i-15:0/20:0/25:0) (SMP0187984, PW189676)

Organism: Homo sapiens
Category: Metabolite Pathway / Metabolic

Summary:
Cardiolipin (CL) is an important component of the inner mitochondrial membrane where it constitutes about 20% of the total lipid composition. It is essential for the optimal function of numerous enzymes that are involved in mitochondrial energy metabolism (Wikipedia). Cardiolipin biosynthesis occurs mainly in the mitochondria, but there also exists an alternative synthesis route for CDP-diacylglycerol that takes place in the endoplasmic reticulum. This second route may supplement this pathway. All membrane-localized enzymes are coloured dark green in the image. First, dihydroxyacetone phosphate (or glycerone phosphate) from glycolysis is used by the cytosolic enzyme glycerol-3-phosphate dehydrogenase [NAD(+)] to synthesize sn-glycerol 3-phosphate. Second, the mitochondrial outer membrane enzyme glycerol-3-phosphate acyltransferase esterifies an acyl-group to the sn-1 position of sn-glycerol 3-phosphate to form 1-acyl-sn-glycerol 3-phosphate (lysophosphatidic acid or LPA). Third, the enzyme 1-acyl-sn-glycerol-3-phosphate acyltransferase converts LPA into phosphatidic acid (PA or 1,2-diacyl-sn-glycerol 3-phosphate) by esterifying an acyl-group to the sn-2 position of the glycerol backbone. PA is then transferred to the inner mitochondrial membrane to continue cardiolipin synthesis. Fourth, magnesium-dependent phosphatidate cytidylyltransferase catalyzes the conversion of PA into CDP-diacylglycerol. Fifth, CDP-diacylglycerol--glycerol-3-phosphate 3-phosphatidyltransferase synthesizes phosphatidylglycerophosphate (PGP). Sixth, phosphatidylglycerophosphatase and protein-tyrosine phosphatase dephosphorylates PGP to form phosphatidylglycerol (PG). Last, cardiolipin synthase catalyzes the synthesis of cardiolipin by transferring a phosphatidyl group from a second CDP-diacylglycerol to PG. It requires a divalent metal cation cofactor.

Reactions among these elements:
1. Dihydroxyacetone phosphate + NADH => Glycerol 3-phosphate + NAD; catalysed by Glycerol-3-phosphate dehydrogenase [NAD(+)], cytoplasmic (GPD1)

Proteins:
Glycerol-3-phosphate dehydrogenase [NAD(+)], cytoplasmic (GPD1, P21695); 1-Acyl-sn-glycerol-3-phosphate acyltransferase epsilon (AGPAT5, Q9NUQ2); Phosphatidate cytidylyltransferase 2 (CDS2, O95674); CDP-diacylglycerol--glycerol-3-phosphate 3-phosphatidyltransferase, mitochondrial (PGS1, Q32NB8); Phosphatidylglycerophosphatase and protein-tyrosine phosphatase 1 (PTPMT1, Q8WUK0); Cardiolipin synthase (CRLS1, Q9UJA2); Glycerol-3-phosphate acyltransferase

Genes in the diagram:
GPAM

Metabolites:
CDP-DG(20:0/25:0); Coenzyme A; Cytidine monophosphate; Cytidine triphosphate; Dihydroxyacetone phosphate; Glycerol 3-phosphate; Hydrogen Ion; Isopentadecanoyl-CoA; NAD; NADH; PG(16:0/16:0); Phosphate; Pyrophosphate; Undecanoyl-CoA; Water

References:
PMID 16678169, PMID 21173190, PMID 22409430, PMID 18238778, PMID 16460752, PMID 24549054, PMID 7772607, PMID 14702039, PMID 17974005